Folate Metabolism in Mycobacterium komanii GPK 1020
Subsystem of EMBL GEMs Mycobacterium komanii GPK 1020, a genome-scale metabolic model of Mycobacterium komanii GPK 1020. It holds 14 reactions and 14 genes.
The model file names no subsystems; reactions are grouped by the subsystem or pathway that their identifiers have in BiGG, VMH, KEGG or MetaCyc, so a group may be only a fragment of its pathway.

1. Glycolaldehyde dehydrogenase (GCALDD), EC 1.2.1.21
   Glycolaldehyde + H2O + Nicotinamide adenine dinucleotide => Glycolate + 2 H+ + Nicotinamide adenine dinucleotide - reduced  (cytosol)
   Genes: WP_090276271.1 or WP_090277730.1

2. 2-amino-4-hydroxy-6-hydroxymethyldihydropteridine diphosphokinase (HPPK)
   ATP + 2 Amino 4 hydroxy 6 hydroxymethyl 7 8 dihydropteridine => AMP + H+ + 2 Amino 4 hydroxy 6 hydroxymethyl 7 8 dihydropteridine diphosphate  (cytosol)
   Genes: WP_090279681.1

3. Dihydropteroate synthase (FOLD3), EC 2.5.1.15
   4-Aminobenzoate + 2 Amino 4 hydroxy 6 hydroxymethyl 7 8 dihydropteridine diphosphate => Dihydropteroate + Diphosphate  (cytosol)
   Genes: WP_090275950.1 or WP_090280204.1

4. Dihydrofolate reductase (DHFOR2)
   7,8-Dihydrofolate + Nicotinamide adenine dinucleotide phosphate <=> Nicotinamide adenine dinucleotide phosphate - reduced + Folate  (cytosol)

5. Folate reductase (FOLR2), EC 1.5.1.3
   Nicotinamide adenine dinucleotide phosphate - reduced + Folate => 7,8-Dihydrofolate + Nicotinamide adenine dinucleotide phosphate  (cytosol)
   Genes: WP_090274683.1

6. Aminomethyltransferase (FOMETRi), EC 2.1.2.10
   5-Formyltetrahydrofolate + H+ => H2O + 5,10-Methenyltetrahydrofolate  (cytosol)
   Genes: WP_090277760.1 or WP_090280316.1

7. Methenyltetrahydrofolate cyclohydrolase (MTHFC), EC 3.5.4.9
   H2O + 5,10-Methenyltetrahydrofolate <=> 10-Formyltetrahydrofolate + H+  (cytosol)
   Genes: WP_090279656.1

8. Formyltetrahydrofolate deformylase (FTHFD), EC 3.5.1.10
   10-Formyltetrahydrofolate + H2O => Formate + H+ + 5,6,7,8-Tetrahydrofolate  (cytosol)
   Genes: WP_090273692.1

9. Glycine Cleavage System (GLYCL), EC 2.1.2.10
   Glycine + Nicotinamide adenine dinucleotide + 5,6,7,8-Tetrahydrofolate => CO2 + 5,10-Methylenetetrahydrofolate + Nicotinamide adenine dinucleotide - reduced + Ammonium  (cytosol)
   Genes: WP_090277316.1

10. Methylenetetrahydrofolate dehydrogenase (NADP) (MTHFD), EC 1.5.1.5
   5,10-Methylenetetrahydrofolate + Nicotinamide adenine dinucleotide phosphate <=> 5,10-Methenyltetrahydrofolate + Nicotinamide adenine dinucleotide phosphate - reduced  (cytosol)
   Genes: WP_090279656.1

11. Tetrahydrofolate aminomethyltransferase (THFAT), EC 2.1.2.10
   H2O + 5,10-Methenyltetrahydrofolate => 5-Formyltetrahydrofolate + H+  (cytosol)
   Genes: WP_090280753.1

12. 5 formethyltetrahydrofolate cyclo ligase (FTHFCL), EC 6.3.3.2
   5-Formyltetrahydrofolate + ATP => ADP + 5,10-Methenyltetrahydrofolate + Phosphate  (cytosol)
   Genes: WP_090280316.1

13. Methylenetetrahydrofolate dehydrogenase  NAD (MTHFD2i), EC 1.5.1.15
   5,10-Methylenetetrahydrofolate + Nicotinamide adenine dinucleotide => 5,10-Methenyltetrahydrofolate + Nicotinamide adenine dinucleotide - reduced  (cytosol)
   Genes: WP_090277000.1 or WP_090279656.1

14. 5 10 methylenetetrahydrofolatereductase  NADPH (MTHFR3), EC 1.5.1.20
   2 H+ + 5,10-Methylenetetrahydrofolate + Nicotinamide adenine dinucleotide phosphate - reduced => 5-Methyltetrahydrofolate + Nicotinamide adenine dinucleotide phosphate  (cytosol)
   Genes: WP_090277466.1